SRR9222132.asm1 (Gibbons-Lab/2021_microbiome_course_data): Exchange and demand reactions
Organism: an organism or community that the file does not name
246 reactions.

Boundary reactions, cytosol, leaves the system: 2-Octaprenyl-6-hydroxyphenol; 4-Hydroxy-benzyl alcohol; Lipoate (protein bound).

Boundary reactions, extracellular space, both ways: (R)-Propane-1,2-diol; 1,4-alpha-D-glucan; 2',3'-Cyclic AMP; 2',3'-Cyclic CMP; 2',3'-Cyclic GMP; 2',3'-Cyclic UMP; 2,5-diketo-D-gluconate; 2 Hydroxymethyl phenol; 2 methylpropanoic acid; 2-Phosphoglycolate; N N bis 3 5 dinitrotolyl amine; 3 AMP; 3 CMP; 3-Methylbutanoic acid; 3 methylbutanoic acid; 3 UMP; 4-Aminobutanoate; 4-Amino-5-hydroxymethyl-2-methylpyrimidine; 4-Hydroxybenzoate; Trans 4 Hydroxy L proline; 5-Dehydro-D-gluconate; 5'-deoxyribose; L-alanine-L-glutamate; L-Cysteate; L Arabinitol; Acetate; Acetaldehyde; N-Acetyl-D-glucosamine; N-Acetyl-D-mannosamine; R Acetoin; Acetamide; Adenine; Adenosine; Beta-Alanine; Ala L asp L; Ala L glu L; Ala-L-Thr-L; D-Alanine; L-Alanine; Ala-Gln; Ala-His; Ala-Leu; L-alanylglycine; N-Acetyl-D-glucosamine(anhydrous)N-Acetylmuramic acid; L-Arabinose; Arbutin; L-Arginine; L-Ascorbate; L-Asparagine; L-Aspartate; Biotin; Butyrate (n-C4:0); Benzoate; Benzyl alcohol; Calcium; Cellulose (n=4 repeating units); Cellobiose; Cys Gly; Choline; Choline sulfate; N,N'-diacetylchitobiose; Citrate; Chloride; Carboxymycobactin T (R=8 carbon, final carbon is carboxyl group); CO2; Co2+; L-Carnitine; Copper; Hydrogen cyanide; L-Cysteine; Cytidine; 2,3-dihydroxybenzoate; Diacetylchitobiose; Dextrin; Dihydroxyacetone; 4,5-dihydroxy-2,3-pentanedione; Deoxyribose; Enterochelin; Fe2+; Iron (Fe3+); Fe(III)dicitrate; Ferrypyoverdine P putida KT2440 specific; Fe-enterobactin; Folate; Formate; D-Fructose; Fumarate; Sn-Glycero-3-phosphoethanolamine; Beta D-Galactose; D-Galactose; Galactomannan(n=4 repeat units mannose, alpha-1,4 man); Galactomannan(n=6 repeat units mannose, alpha-1,4 man); Galactitol; D-Glucosamine; Glycolaldehyde; D-Glucose; Alpha D-glucose; Glucomannan (n=4 repeat units, glc beta-1,4 man); Glucomannan (n=6 repeat units, glc beta-1,4 man); L-Glutamine; L-Glutamate; Gly asn L; Gly asp L; Gly-Cys; Glycine; Gly-Gln; Gly glu L; Gly-Leu; Gly-Met; Gly-Phe; Gly pro L C7H12N2O3; Gly-Tyr; D-Glyceraldehyde; Glycine betaine; Glycerol 2-phosphate; Glycerol 3-phosphate; Glycerol; Glycolate; Glycine-glycine-glutamine tripeptide; Guanosine; Oxidized glutathione; Reduced glutathione; Guanine; Hydrogen peroxide; H2O; Hydrogen sulfide; H+; Bicarbonate; L-Histidine; Hydroquinone; Hexanoate (n-C6:0); Hypoxanthine; Isobutanol; L-Isoleucine; Indole 3 acetate; Indole; Myo-Inositol; Iron bound extracellular staphyloferrin A; Iron bound extracellular staphyloferrin B; Potassium; Lactose; L-Leucine; Lipoate; L-Lysine; Lysine-glutamine-glycine tripeptide; M-Xylene; Alpha Methyl D glucoside; D-Malate; L-Malate; Maltose.

Boundary reactions, extracellular space, both ways: Maltoheptaose; Maltohexaose; Maltotriose; Maltotetraose; D-Mannose; 2(alpha-D-Mannosyl)-D-glycerate; Mannotetraose; Beta Methylglucoside; Melibiose; Methanol; Met L ala L C8H16N2O3S; D-Methionine; L-Methionine; L methionine R oxide; L Methionine S oxide; L-methionine-R-sulfoxide; L-Methionine Sulfoxide; Magnesium; S-Methyl-L-methionine; Manganese; D-Mannitol 1-phosphate; D-Mannitol; Molybdate; Methanesulfonate; Ammonium; NMN; Nitrite; Nitrate; O2; Octadecenoate (n-C18:1); Ornithine; Oxalate; P-methyltoluene; Phenylacetaldehyde; Phenylethyl alcohol; Phenethylamine; L-Phenylalanine; Protoheme; Phosphate; (R)-Pantothenate; Propanoyl phosphate; Diphosphate; L-Proline; Proline-histidine-glutamine tripeptide; Putrescine; Pyoverdine P putida specific; Raffinose; D-Ribose; Riboflavin C17H20N4O6; L-Rhamnose; Sulfur; Salicylate; Salmochelin-S4; Salmochelin-S4-Fe-III; Salicin; D-Sorbitol; Selenate; D-Serine; L-Serine; Serine-glutamine-glycine tripeptide; Selenite; Sulfite; Sulfate; Spermidine; Staphyloferrin A; Staphyloferrin B; Succinate; Sucrose; D-Tagatose; L-tartrate; Taurine; Thiocyanate; Tetrathionate; Tagatose; Thiamin; L-Threonine; 2 4 6 Trinitrotoluene; Toluene; Trehalose; L-Tryptophan; Thiosulfate; L-Tyrosine; Undecaprenyl diphosphate; Undecaprenyl phosphate; UDPgalactose; Uracil; Urate; Urea; Uridine; L-Valine; Xanthine; D-Xylose; Zinc.